One subsystem of filtered-Reactions.tbl (DriesClose/Validation-PaRMMoSaHN), a genome-scale metabolic model of an organism or community that the file does not name: 24 reactions and 2 genes.

1. 2,5-dioxopentanoate:NADP+ 5-oxidoreductase, EC 1.2.1.3, 1.1.1.70
   H2O + NADP + 2,5-Dioxopentanoate <-> 2 H+ + 2-Oxoglutarate + NADPH  (cytosol)
   Genes: KMAKEL_18435 or KMAKEL_18440

2. Acetaldehyde:NAD+ oxidoreductase, EC 1.2.1.3, 1.1.1.70
   H2O + NAD + Acetaldehyde -> 2 H+ + NADH + Acetate  (cytosol)
   Genes: KMAKEL_18435 or KMAKEL_18440

3. 3-aminopropanal:NAD+ oxidoreductase, EC 1.2.1.3, 1.1.1.70
   2 H+ + NADH + beta-Alanine <-> H2O + NAD + 3-Aminopropanal  (cytosol)
   Genes: KMAKEL_18435 or KMAKEL_18440

4. D-Glyceraldehyde:NAD+ oxidoreductase, EC 1.2.1.3, 1.1.1.70
   H2O + NAD + D-Glyceraldehyde -> 2 H+ + NADH + Glycerate  (cytosol)
   Genes: KMAKEL_18435 or KMAKEL_18440

5. 4-Aminobutyraldehyde:NAD+ oxidoreductase, EC 1.2.1.3, 1.1.1.70
   H2O + NADP + 4-Aminobutanal -> 2 H+ + NADPH + GABA  (cytosol)
   Genes: KMAKEL_18435 or KMAKEL_18440

6. 4-aminobutanal:NAD+ 1-oxidoreductase, EC 1.2.1.3, 1.1.1.70
   H2O + NAD + 4-Aminobutanal -> 2 H+ + NADH + GABA  (cytosol)
   Genes: KMAKEL_18435 or KMAKEL_18440

7. Indole-3-acetaldehyde:NAD+ oxidoreductase, EC 1.2.1.3, 1.1.1.70
   H2O + NAD + Indoleacetaldehyde <-> 2 H+ + NADH + Indoleacetate  (cytosol)
   Genes: KMAKEL_18435 or KMAKEL_18440

8. 2-Propyn-1-al:NAD+ oxidoreductase, EC 1.2.1.3, 1.1.1.70
   H2O + NAD + 2-Propyn-1-al <-> 2 H+ + NADH + Propynoate  (cytosol)
   Genes: KMAKEL_18435 or KMAKEL_18440

9. D-Glucuronolactone:NAD+ oxidoreductase, EC 1.2.1.3, 1.1.1.70
   2 H2O + NAD + Glucurone -> 3 H+ + NADH + D-Glucarate  (cytosol)
   Genes: KMAKEL_18435 or KMAKEL_18440

10. 4-Trimethylammoniobutanal:NAD+ 1-oxidoreductase, EC 1.2.1.3, 1.1.1.70
   H2O + NAD + 4-Trimethylammoniobutanal <-> 2 H+ + NADH + gamma-butyrobetaine  (cytosol)
   Genes: KMAKEL_18435 or KMAKEL_18440

11. 3,4-Dihydroxyphenylacetaldehyde:NAD+ oxidoreductase, EC 1.2.1.3, 1.1.1.70
   H2O + NAD + Protocatechuatealdehyde <-> 2 H+ + NADH + Homoprotocatechuate  (cytosol)
   Genes: KMAKEL_18435 or KMAKEL_18440

12. (S)-Methylmalonate semialdehyde:NAD+ oxidoreductase, EC 1.2.1.3, 1.1.1.70
   H2O + NAD + 3-Oxo-2-methylpropanoate <-> 2 H+ + NADH + Methylmalonate  (cytosol)
   Genes: KMAKEL_18435 or KMAKEL_18440

13. Imidazole acetaldehyde:NAD+ oxidoreductase, EC 1.2.1.3, 1.1.1.70
   H2O + NAD + Imidazole acetaldehyde <-> 2 H+ + NADH + 4-Imidazoleacetate  (cytosol)
   Genes: KMAKEL_18435 or KMAKEL_18440

14. 3alpha,7alpha-Dihydroxy-5beta-cholestan-26-al:NAD+ oxidoreductase, EC 1.2.1.3, 1.1.1.70
   H2O + NAD + 3alpha,7alpha-Dihydroxy-5beta-cholestan-26-al <-> 2 H+ + NADH + 3alpha,7alpha-Dihydroxy-5beta-cholestanate  (cytosol)
   Genes: KMAKEL_18435 or KMAKEL_18440

15. 3,4-Dihydroxymandelaldehyde:NAD+ oxidoreductase, EC 1.2.1.3, 1.1.1.70
   H2O + NAD + 3,4-Dihydroxymandelaldehyde <-> 2 H+ + NADH + Dihydroxymandelic acid  (cytosol)
   Genes: KMAKEL_18435 or KMAKEL_18440

16. 3-Methoxy-4-hydroxyphenylglycolaldehyde:NAD+ oxidoreductase, EC 1.2.1.3, 1.1.1.70
   H2O + NAD + 3-Methoxy-4-hydroxyphenylglycolaldehyde <-> 2 H+ + NADH + Vanillylmandelic acid  (cytosol)
   Genes: KMAKEL_18435 or KMAKEL_18440

17. 5-Hydroxyindoleacetaldehyde:NAD+ oxidoreductase, EC 1.2.1.3, 1.1.1.70
   H2O + NAD + 5-Hydroxyindoleacetaldehyde <-> 2 H+ + NADH + 5-Hydroxyindoleacetate  (cytosol)
   Genes: KMAKEL_18435 or KMAKEL_18440

18. N4-Acetylaminobutanal:NAD+ oxidoreductase, EC 1.2.1.3, 1.1.1.70
   H2O + NAD + N4-Acetylaminobutanal <-> 2 H+ + NADH + 4-Acetamidobutanoate  (cytosol)
   Genes: KMAKEL_18435 or KMAKEL_18440

19. Chloroacetaldehyde:NAD+ oxidoreductase, EC 1.2.1.3, 1.1.1.70
   H2O + NAD + 2-Chloroethanal <-> 2 H+ + NADH + Chloroacetic acid  (cytosol)
   Genes: KMAKEL_18435 or KMAKEL_18440

20. Aldehyde:NAD+ oxidoreductase, EC 1.2.1.3, 1.1.1.70
   H2O + NAD + Perillaldehyde <-> 2 H+ + NADH + Perillic acid  (cytosol)
   Genes: KMAKEL_18435 or KMAKEL_18440

21. 1-octanal dehydrogenase (NAD+), EC 1.2.1.3, 1.1.1.70
   H2O + NAD + octanal <-> 2 H+ + NADH + octanoate  (cytosol)
   Genes: KMAKEL_18435 or KMAKEL_18440

22. aldehyde dehydrogenase, putative / antiquitin, putative, EC 1.2.1.3, 1.1.1.70
   H2O + NADP + Acetaldehyde -> 2 H+ + NADPH + Acetate  (cytosol)
   Genes: KMAKEL_18435 or KMAKEL_18440

23. 3-Butyn-1-al:NAD+ oxidoreductase, EC 1.2.1.3, 1.1.1.70
   H2O + NAD + 3-Butyn-1-al <-> 2 H+ + NADH + 3-Butynoate  (cytosol)
   Genes: KMAKEL_18435 or KMAKEL_18440

24. ALDEHYDE DEHYDROGENASE, EC 1.2.1.3, 1.1.1.70
   H2O + NAD + 2-Oxopropanal -> Pyruvate + 2 H+ + NADH  (cytosol)
   Genes: KMAKEL_18435 or KMAKEL_18440

Subsystem: fatty acid alpha-oxidation I (plants)